Pentose and glucuronate interconversions in Veillonella parvula
Subsystem of 29466.62 (emmamglass/PATHGENN), a genome-scale metabolic model of Veillonella parvula. It holds 4 reactions and 4 genes.
The model file names no subsystems; reactions are grouped by the subsystem or pathway that their identifiers have in BiGG, VMH, KEGG or MetaCyc, so a group may be only a fragment of its pathway.
The model names genes by KEGG entries, such as sbu:SpiBuddy_3010. These are probably homologs, not this organism's own genes.

1. D-Altronate:NAD+ 3-oxidoreductase (rxn01857_c), EC 1.1.1.58
   NAD + D-Altronate <=> NADH + D-Tagaturonate + H+  (cytosol)
   Genes: sbu:SpiBuddy_3010

2. 2,5-dioxopentanoate:NADP+ 5-oxidoreductase (rxn00196_c), EC 1.2.1.26, 1.2.1.3
   2,5-Dioxopentanoate + H2O + NADP <=> NADPH + 2-Oxoglutarate + 2 H+  (cytosol)
   Genes: vpr:Vpar_1382

3. GALU (rxn38117_c), EC 2.7.7.9
   UTP + Glucose-1-phosphate <=> PPi + UDP-glucose  (cytosol)
   Genes: vpr:Vpar_0648

4. CTP:D-ribitol-5-phosphate cytidylyltransferase (rxn02089_c), EC 2.7.7.40
   Ribitol 5-phosphate + CTP <=> CDP-ribitol + PPi  (cytosol)
   Genes: vpr:Vpar_0675

Genes: sbu:SpiBuddy_3010, vpr:Vpar_1382, vpr:Vpar_0648, vpr:Vpar_0675